CoA synthesis in Staphylococcus capitis QN1
Subsystem of AGORA 1.03 Staphylococcus capitis QN1, a genome-scale metabolic model of Staphylococcus capitis QN1. It holds 11 reactions and 12 genes.

1. acyl-carrier protein synthase (ACPS1), EC 2.7.8.7
   apoprotein + CoA → acyl carrier protein + H+ + adenosine 3,5-bismonophosphate(4-)  (cytosol)
   Genes: ((g.25284.CDS.1662)) or ((g.25284.CDS.1457))

2. 2 dehydropantoate formaldehyde lyase 3 methyl 2 oxobutanoate forming (2DHPL)
   2-Dehydropantoate ⇌ 3-methyl-2-oxobutanoate + formaldehyde  (cytosol)
   Genes: g.25284.CDS.2160

3. 3-methyl-2-oxobutanoate hydroxymethyltransferase (MOHMT), EC 2.1.2.11
   3-methyl-2-oxobutanoate + H2O + 5,10-Methylenetetrahydrofolate → 2-Dehydropantoate + 5,6,7,8-Tetrahydrofolate  (cytosol)
   Genes: 1189311.3.peg.1212

4. 2 dehydropantoate 2 reductase (DPRr)
   2-Dehydropantoate + H+ + NADPH ⇌ NADP+ + (R)-Pantoate  (cytosol)
   Genes: 1189311.3.peg.1211 or 1189311.3.peg.1362

5. pantothenate synthase (PANTS), EC 6.3.2.1
   beta-alanine + ATP + (R)-Pantoate → AMP + H+ + (R)-Pantothenate + Diphosphate  (cytosol)
   Genes: 1189311.3.peg.1213

6. Pantothenate Kinase (PNTK), EC 2.7.1.33
   ATP + (R)-Pantothenate → D-4-Phosphopantothenate + ADP + H+  (cytosol)
   Genes: 1189311.3.peg.1662

7. Phosphopantothenate-Cysteine Ligase (PPNCL3), EC 6.3.2, 6.3.2.5
   D-4-Phosphopantothenate + ATP + L-cysteine → N-((R)-4-Phosphopantothenoyl)-L-cysteine + AMP + H+ + Diphosphate  (cytosol)
   Genes: 1189311.3.peg.1966

8. Phosphopantothenoylcysteine Decarboxylase (PPCDC), EC 4.1.1.36
   N-((R)-4-Phosphopantothenoyl)-L-cysteine + H+ → CO2 + Pantetheine 4-phosphate  (cytosol)
   Genes: 1189311.3.peg.1966

9. Phosphopantetheine Adenylyltransferase (Ec 2.7.7.3) (PTPAT)
   ATP + H+ + Pantetheine 4-phosphate → Dephospho-CoA + Diphosphate  (cytosol)
   Genes: 1189311.3.peg.2035

10. Dephospho Coenzyme A Kinase (DPCOAK), EC 2.7.1.24
   ATP + Dephospho-CoA → ADP + CoA + H+  (cytosol)
   Genes: 1189311.3.peg.434

11. (R)-4-Phosphopantothenate:L-Cysteine Ligase Ec:6.3.2.5 (r0671)
   D-4-Phosphopantothenate + CTP + L-cysteine → N-((R)-4-Phosphopantothenoyl)-L-cysteine + CMP + H+ + Diphosphate  (cytosol)
   Genes: g.25284.CDS.2259